Cardiolipin Biosynthesis CL(11:0/14:0/a-15:0/18:0) (SMP0184115)

Organism: Homo sapiens
Category: Metabolite Pathway / Metabolic

Summary
Cardiolipin (CL) is an important component of the inner mitochondrial membrane where it constitutes about 20% of the total lipid composition. It is essential for the optimal function of numerous enzymes that are involved in mitochondrial energy metabolism (Wikipedia). Cardiolipin biosynthesis occurs mainly in the mitochondria, but there also exists an alternative synthesis route for CDP-diacylglycerol that takes place in the endoplasmic reticulum. This second route may supplement this pathway. All membrane-localized enzymes are coloured dark green in the image. First, dihydroxyacetone phosphate (or glycerone phosphate) from glycolysis is used by the cytosolic enzyme glycerol-3-phosphate dehydrogenase [NAD(+)] to synthesize sn-glycerol 3-phosphate. Second, the mitochondrial outer membrane enzyme glycerol-3-phosphate acyltransferase esterifies an acyl-group to the sn-1 position of sn-glycerol 3-phosphate to form 1-acyl-sn-glycerol 3-phosphate (lysophosphatidic acid or LPA). Third, the enzyme 1-acyl-sn-glycerol-3-phosphate acyltransferase converts LPA into phosphatidic acid (PA or 1,2-diacyl-sn-glycerol 3-phosphate) by esterifying an acyl-group to the sn-2 position of the glycerol backbone. PA is then transferred to the inner mitochondrial membrane to continue cardiolipin synthesis. Fourth, magnesium-dependent phosphatidate cytidylyltransferase catalyzes the conversion of PA into CDP-diacylglycerol. Fifth, CDP-diacylglycerol--glycerol-3-phosphate 3-phosphatidyltransferase synthesizes phosphatidylglycerophosphate (PGP). Sixth, phosphatidylglycerophosphatase and protein-tyrosine phosphatase dephosphorylates PGP to form phosphatidylglycerol (PG). Last, cardiolipin synthase catalyzes the synthesis of cardiolipin by transferring a phosphatidyl group from a second CDP-diacylglycerol to PG. It requires a divalent metal cation cofactor.

Reactions among these elements
1. Dihydroxyacetone phosphate + NADH => Glycerol 3-phosphate + NAD; enzyme: Glycerol-3-phosphate dehydrogenase [NAD(+)], cytoplasmic (GPD1)

Proteins
Glycerol-3-phosphate dehydrogenase [NAD(+)], cytoplasmic (GPD1, P21695); 1-Acyl-sn-glycerol-3-phosphate acyltransferase epsilon (AGPAT5, Q9NUQ2); Phosphatidate cytidylyltransferase 2 (CDS2, O95674); CDP-diacylglycerol--glycerol-3-phosphate 3-phosphatidyltransferase, mitochondrial (PGS1, Q32NB8); Phosphatidylglycerophosphatase and protein-tyrosine phosphatase 1 (PTPMT1, Q8WUK0); Cardiolipin synthase (CRLS1, Q9UJA2); Glycerol-3-phosphate acyltransferase

Genes in the diagram
GPAM

Metabolites
Coenzyme A; Cytidine monophosphate; Cytidine triphosphate; Dihydroxyacetone phosphate; Glycerol 3-phosphate; Hydrogen Ion; NAD; NADH; PG(16:0/16:0); Phosphate; Pyrophosphate; Tetradecanoyl-CoA ; Undecanoyl-CoA; Water

References
PMID 16678169, PMID 21173190, PMID 22409430, PMID 18238778, PMID 16460752, PMID 24549054, PMID 7772607, PMID 14702039, PMID 17974005